Exchange and demand reactions in Kingella oralis ATCC 51147
Subsystem of EMBL GEMs Kingella oralis ATCC 51147, a genome-scale metabolic model of Kingella oralis ATCC 51147. It holds 152 reactions.

Boundary reactions, extracellular space, both ways: D-Glucose; H2O; H+; 2-Phosphoglycolate; 3,4-Dihydroxybenzoate; L-Leucine; 4-Aminobenzoate; 4-Hydroxybenzoate; L-Alanine; 4-Hydroxy-L-threonine; Chloride; L-alanine-D-glutamate-meso-2,6-diaminoheptanedioate-D-alanine; 5-Methylthio-D-ribose; L Arabinitol; 4-Aminobutanoate; Acetaldehyde; N-Acetyl-D-galactosamine 1-phosphate; N-Acetyl-D-glucosamine 1-phosphate; Acetate; Phosphate; Adenosine; Inosine; Ammonium; Adenine; 2-Oxoglutarate; L-Malate; D-Alanyl-D-alanine; L-Asparagine; D-Alanine; L-Glutamine; Glycine; L-Serine; L-Threonine; L-Arginine; AMP; D Arabinose; Fe3+; Ornithine; L-Aspartate; Potassium; L-Proline; Beta-Alanine; Methanol; R R 2 3 Butanediol; Butyrate (n-C4:0); Benzoate; Calcium; Magnesium; Mn2+; Co2+; Zinc; Succinate; Formate; Cold adapted KDO(2)-lipid (A); CMP; CO2; Core oligosaccharide lipid A; Cu2+; O2; L-Glutamate; Cytidine; Diacetyl; Deoxyadenosine; Deoxyinosine; DAMP; Decanoate (n-C10:0); DCMP; Deoxycytidine; Dodecanoate (n-C12:0); DGMP; Deoxyguanosine; DIMP; D-Lactate; Dimethyl sulfide; Dimethyl sulfoxide; D-Serine; DTMP; DUMP; Deoxyuridine; Phosphoethanolamine KDO(2)-lipid (A); Hexadecanoate (n-C16:0); Hexadecenoate (n-C16:1); Octadecanoate (n-C18:0); Octadecenoate (n-C18:1); Tetradecanoate (n-C14:0); Ethanol; H2; Fe2+; D-Fructose; Fumarate; Sn-Glycero-3-phosphoethanolamine; Glycerophosphoglycerol; D-Galactose; D-Gluconate; D Gluconate; D-Glucuronate; Glycerol 3-phosphate; Glycerol; GMP; Guanosine; Hydrogen sulfide; Protoheme; L-Isoleucine; IMP; Indole; Myo-Inositol; KDO(2)-lipid IV(A); L-Lactate; D-Mannose 1-phosphate; D-Mannose; L-Methionine; Molybdate; Methanesulfonate; Nitrous oxide; NMN; Nitrite; UMP; Nitrate; Nitric oxide; Uridine; Octanoate (n-C8:0); Propionate (n-C3:0); Phenylpropanoate; L-Prolinylglycine; O-Phospho-L-serine; Putrescine; Pyridoxine; Pyruvate; UDPglucose; Sulfate; L-Tryptophan; L-Valine; Ribitol; Spermidine; UDPgalactose; Shikimate; Sulfur; Thiamin; Thymidine; Toluene; Tetradecenoate (n-C14:1); UDP-N-acetyl-D-glucosamine; UDP-N-acetyl-D-galactosamine; UDP-D-glucuronate; Vanillate; Xanthosine 5'-phosphate; Xanthosine.

Boundary reactions, cytosol, leaves the system: 2-Octaprenyl-6-hydroxyphenol; 5'-deoxyribose; Bis-molybdopterin guanine dinucleotide; 4-hydroxy-5-methyl-3(2H)-furanone; Lipoate (protein bound).